One subsystem of AGORA2 Escherichia coli O104 H4 str TY 2482, a genome-scale metabolic model of Escherichia coli O104 H4 str TY 2482, version 2.01: 20 reactions and 11 genes.

- adenosyl-cobyric acid + 1-Aminopropan-2-ol + ATP → Adenosyl cobinamide + ADP + H+ + phosphate in the cytosol. adenosylcobinamide-phosphate synthase (EC 6.3.1.10), encoded by 1038844.18.159.peg. MetaNetX MNXR81553.
- Adenosyl cobinamide + ATP → Adenosyl cobinamide phosphate + ADP + H+ in the cytosol. Adenosyl cobinamide kinase (EC 2.7.1.156), encoded by ECTY_RS0120745. MetaNetX MNXR81559.
- Adenosyl cobinamide phosphate + GTP + H+ → Adenosine-GDP-cobinamide + Diphosphate in the cytosol. Adenosyl cobinamide phosphate guanyltransferase (EC 2.7.1.156), encoded by 1038844.18.1264_35.peg. MetaNetX MNXR356.
- Adenosine-GDP-cobinamide + N1-(alpha-D-ribosyl)-5,6-dimethylbenzimidazole → Adenosylcobalamin + GMP + H+ in the cytosol. Adenosylcobalamin 5-phosphate synthase (EC 3.1.3.73), encoded by 1038844.18.1263_37.peg. MetaNetX MNXR81563.
- ATP + Cob(I)alamin + H+ ⇌ Adenosylcobalamin + triphosphate(5-) in the cytosol. cob(I)alamin adenosyltransferase (EC 2.5.1.17), no gene assigned. MetaNetX MNXR81874.
- ATP + Cobinamide + H+ ⇌ Adenosyl cobinamide + triphosphate(5-) in the cytosol. Cobinamide adenyltransferase (EC 2.5.1.17), encoded by ECTY_RS0107835. MetaNetX MNXR81868.
- Adenosyl cobinamide + GTP → Adenosyl cobinamide phosphate + GDP + H+ in the cytosol. Adenosyl cobinamide kinase (GTP) (EC 2.7.1.156), encoded by ECTY_RS0120745. MetaNetX MNXR85460.
- adenosyl-cobyric acid + D-1-Aminopropan-2-ol O-phosphate + ATP → Adenosyl cobinamide phosphate + ADP + H+ + phosphate in the cytosol. adenosylcobinamide-phosphate synthase (EC 6.3.1.10), encoded by 1038844.18.159.peg. MetaNetX MNXR469.
- S-Adenosyl-L-methionine + cobalt-precorrin 4 → S-Adenosyl-L-homocysteine + cobalt-precorrin 5 + H+ in the cytosol. precorrin-4 C11-methyltransferase (EC 2.1.1.133), no gene assigned. MetaNetX MNXR68568.
- S-Adenosyl-L-methionine + Precorrin 1 ⇌ S-Adenosyl-L-homocysteine + dihydrosirohydrochlorin in the cytosol. S adenosyl L methionine precorrin 1 C methyltransferase, encoded by ECTY_RS0114555. MetaNetX MNXR6043.
- S-Adenosyl-L-methionine + Uroporphyrinogen III ⇌ S-Adenosyl-L-homocysteine + H+ + Precorrin 1 in the cytosol. S adenosyl L methionine uroporphyrinogen III C methyltransferase, encoded by ECTY_RS0114555. MetaNetX MNXR5475.
- dihydrosirohydrochlorin + NAD+ → H+ + NADH + sirohydrochlorin in the cytosol. sirohydrochlorin dehydrogenase (NAD) (EC 1.3.1.76, 2.1.1.107), encoded by 1038844.18.2772_1.peg or 1038844.18.2772_1.peg. MetaNetX MNXR69898.
- Fe2+ + sirohydrochlorin → 3 H+ + Siroheme in the cytosol. sirohydrochlorin ferrochelatase (EC 2.1.1.107, 1.3.1.76, 4.99.1.4), encoded by ECTY_RS0114555. MetaNetX MNXR69900.
- S-Adenosyl-L-methionine + cobalt-precorrin 5 + H2O → Acetaldehyde + S-Adenosyl-L-homocysteine + cobalt-precorrin 6 + H+ in the cytosol. precorrin-5 C1-methyltransferase (EC 2.1.1.-), no gene assigned. MetaNetX MNXR68569.
- 2 S-Adenosyl-L-methionine + Coproporphyrinogen III → 2 CO2 + 2 5-Deoxyadenosine + 2 L-methionine + Protoporphyrinogen IX in the cytosol. Oxygen Independent coproporphyrinogen-III oxidase (EC 1.3.99.22), encoded by ECTY_RS0110655. MetaNetX MNXR1273.
- 3 Fumarate + Protoporphyrinogen IX → Protoporphyrin + 3 Succinate in the cytosol. protoporphyrinogen oxidase (anaerobic) (EC 1.3.3.4), encoded by ECTY_RS0102390. MetaNetX MNXR69778.
- 2 Cob(II)yrinate a,c diamide + NADH → 2 Cob(I)yrinate a,c diamide + H+ + NAD+ in the cytosol. cob(II)yrinic acid a,c-diamide reductase (EC 1.16.8.1), no gene assigned. MetaNetX MNXR71302.
- ATP + Cob(I)yrinate a,c diamide + H+ → Adenosyl cobyrinate diamide + triphosphate(5-) in the cytosol. cob(I)yrinic acid a,c-diamide adenosyltransferase (EC 2.5.1.17), encoded by 1038844.18.371_29.peg. MetaNetX MNXR82082.
- ATP + L-threonine → ADP + H+ + L-Threonine O-3-phosphate in the cytosol. L threonine kinase (EC 2.7.1.177), no gene assigned. MetaNetX MNXR27465.
- N1-(5-Phospho-alpha-D-ribosyl)-5,6-dimethylbenzimidazole + H2O → phosphate + N1-(alpha-D-ribosyl)-5,6-dimethylbenzimidazole in the cytosol. alpha-ribazole 5-phosphate phosphatase (EC 3.1.3.-), encoded by ECTY_RS0113340. MetaNetX MNXR4671.

Genes: 1038844.18.1264_35.peg, 1038844.18.159.peg, ECTY_RS0120745, 1038844.18.1263_37.peg, ECTY_RS0107835, ECTY_RS0110655, 1038844.18.371_29.peg, ECTY_RS0114555, ECTY_RS0102390, ECTY_RS0113340, 1038844.18.2772_1.peg

Subsystem: Vitamin B12 metabolism